GCA_040096145.1 (dienerlab/2026_strain_course): PWY-8328
Organism: an organism or community that the file does not name
3 reactions and 1 gene.

1. Acetate:CoA ligase (AMP-forming) (rxn00175_c0), EC 6.2.1.1
   ATP + CoA + Acetate → PPi + H+ + AMP + Acetyl-CoA  (cytosol)
   Genes: JBBMFH010000055_1_2

2. ATP:acetate adenylyltransferase (rxn00226_c0), EC 6.2.1.1
   ATP + Acetate → PPi + Acetyl adenylate  (cytosol)
   Genes: JBBMFH010000055_1_2

3. acetyl adenylate:CoA acetyltransferase (rxn00176_c0), EC 6.2.1.1
   CoA + Acetyl adenylate → H+ + AMP + Acetyl-CoA  (cytosol)
   Genes: JBBMFH010000055_1_2